Nicotinate and nicotinamide metabolism in Carnobacterium maltaromaticum LMA28
Subsystem of Path2Models BMID000000142391, a genome-scale metabolic model of Carnobacterium maltaromaticum LMA28. It holds 9 reactions and 7 genes.
The model assigns no subsystems; reactions are grouped by the KEGG pathway of their KEGG reaction, so a group may be only a fragment of its pathway. Arrows are two-way because the pipeline did not curate directions.

1. Nicotinate D-ribonucleoside:orthophosphate ribosyltransferase (MNXR3856_i), EC 2.4.2.1
   H(+) + nicotinate + alpha-D-ribose 1-phosphate(2-) <=> beta-D-ribosylnicotinate + phosphate  (intracellular)
   Genes: BN424_1600 or BN424_1669 or BN424_2980

2. Nicotinate D-ribonucleotide:diphosphate phosphoribosyltransferase (MNXR55749_i), EC 2.4.2.11
   H(+) + nicotinate + 5-phosphoribosyl diphosphate <=> diphosphate(3-) + nicotinate beta-D-ribonucleotide  (intracellular)
   Genes: BN424_2911

3. ATP:nicotinamide-nucleotide adenylyltransferase (MNXR3836_i), EC 2.7.7.1, 2.7.7.18
   H(+) + nicotinate beta-D-ribonucleotide + ATP <=> diphosphate(3-) + deamido-NAD(2-)  (intracellular)
   Genes: BN424_1227

4. deamido-NAD+:ammonia ligase (AMP-forming) (MNXR3769_i), EC 6.3.1.5, 6.3.5.1
   H(+) + diphosphate(3-) + AMP + NAD(+) <=> NH4(+) + ATP + deamido-NAD(2-)  (intracellular)
   Genes: BN424_2910

5. Deamido-NAD+:L-glutamine amido-ligase (AMP-forming) (MNXR33034_i), EC 6.3.1.5, 6.3.5.1
   H2O + ATP + deamido-NAD(2-) + L-glutamine zwitterion <=> H(+) + diphosphate(3-) + AMP + NAD(+) + L-glutamate  (intracellular)
   Genes: BN424_2910

6. ATP:nicotinamide-nucleotide adenylyltransferase (MNXR3827_i), EC 2.7.7.1, 2.7.7.18
   H(+) + ATP + beta-nicotinamide D-ribonucleotide <=> diphosphate(3-) + NAD(+)  (intracellular)
   Genes: BN424_1227

7. ATP:NAD+ 2'-phosphotransferase (MNXR3759_i), EC 2.7.1.23
   H(+) + NADP(+) + ADP <=> ATP + NAD(+)  (intracellular)
   Genes: BN424_2580

8. NADPH:NAD+ oxidoreductase (MNXR3771_i), EC 1.6.1.1, 1.6.1.2
   NADPH + NAD(+) <=> NADH(2-) + NADP(+)  (intracellular)
   Genes: BN424_2580

9. N-Ribosylnicotinamide:orthophosphate ribosyltransferase (MNXR4360_i), EC 2.4.2.1
   H(+) + nicotinamide + alpha-D-ribose 1-phosphate(2-) <=> beta-nicotinamide D-riboside + phosphate  (intracellular)
   Genes: BN424_1600 or BN424_1669 or BN424_2980